Metabolic pathways - Fibrobacter succinogenes (part 2 of 5)
KEGG pathway fsc01100
Organism: Fibrobacter succinogenes (Prokaryotes > Bacteria > Fibrobacterota > Fibrobacter)
The steps and any description are KEGG's general ones. This genome's genes are matched to them by orthology.
Only part of this genome's gene assignments is listed here.

Tetrahydrofolate biosynthesis, GTP => THF (module M00126, partly present):
5. 7,8-Dihydroneopterin 3'-triphosphate <=> Dihydroneopterin phosphate. Reaction R04638.
6. Dihydroneopterin phosphate <=> 7,8-Dihydroneopterin. Reaction R04621.
7. 7,8-Dihydroneopterin <=> 6-(Hydroxymethyl)-7,8-dihydropterin. 7,8-Dihydroneopterin <=> Glycolaldehyde + 6-(Hydroxymethyl)-7,8-dihydropterin (R03504, EC 4.1.2.25). Catalysed by 7,8-dihydroneopterin aldolase/epimerase/oxygenase: folB (FSU_0798).
8. 6-(Hydroxymethyl)-7,8-dihydropterin <=> 6-Hydroxymethyl-7,8-dihydropterin diphosphate. ATP + 6-(Hydroxymethyl)-7,8-dihydropterin <=> AMP + 6-Hydroxymethyl-7,8-dihydropterin diphosphate (R03503, EC 2.7.6.3). Catalysed by 2-amino-4-hydroxy-6-hydroxymethyldihydropteridine diphosphokinase: folK (FSU_2992).
9. From the product of step 7: 6-(Hydroxymethyl)-7,8-dihydropterin <=> Dihydropteroate. 6-(Hydroxymethyl)-7,8-dihydropterin + 4-Aminobenzoate <=> Dihydropteroate + H2O (R03066, EC 2.5.1.15). Catalysed by dihydropteroate synthase: folP (FSU_0029).
10. From the product of step 8: 6-Hydroxymethyl-7,8-dihydropterin diphosphate <=> Dihydropteroate. 6-Hydroxymethyl-7,8-dihydropterin diphosphate + 4-Aminobenzoate <=> Diphosphate + Dihydropteroate (R03067, EC 2.5.1.15). Catalysed by dihydropteroate synthase: folP.
11. Dihydropteroate <=> Dihydrofolate. ATP + Dihydropteroate + L-Glutamate <=> ADP + Orthophosphate + Dihydrofolate (R02237, EC 6.3.2.12, 6.3.2.17). Catalysed by dihydrofolate synthase / folylpolyglutamate synthase: FSU_0610.
12. Dihydrofolate <=> Tetrahydrofolate. Tetrahydrofolate + NAD+ <=> Dihydrofolate + NADH + H+ (R00936, EC 1.5.1.3). Catalysed by dihydrofolate reductase: folA (FSU_0413). Alternatively: Tetrahydrofolate + NADP+ <=> Dihydrofolate + NADPH + H+ (R00939, EC 1.5.1.3). Catalysed by dihydrofolate reductase: folA.

De novo purine biosynthesis, PRPP + glutamine => IMP (module M00048, partly present):
1. 5-Phospho-alpha-D-ribose 1-diphosphate + L-Glutamine <=> 5-Phosphoribosylamine. 5-Phosphoribosylamine + Diphosphate + L-Glutamate <=> L-Glutamine + 5-Phospho-alpha-D-ribose 1-diphosphate + H2O (R01072, EC 2.4.2.14). Catalysed by amidophosphoribosyltransferase: purF (FSU_0445), FSU_1144.
2. 5-Phosphoribosylamine <=> 5'-Phosphoribosylglycinamide. ATP + 5-Phosphoribosylamine + Glycine <=> ADP + Orthophosphate + 5'-Phosphoribosylglycinamide (R04144, EC 6.3.4.13). Catalysed by phosphoribosylamine---glycine ligase: purD (FSU_2374).
3. 5'-Phosphoribosylglycinamide <=> 5'-Phosphoribosyl-N-formylglycinamide. 10-Formyltetrahydrofolate + 5'-Phosphoribosylglycinamide <=> Tetrahydrofolate + 5'-Phosphoribosyl-N-formylglycinamide (R04325, EC 2.1.2.2). Catalysed by phosphoribosylglycinamide formyltransferase 1: purN (FSU_3274). Alternatively: Formate + ATP + 5'-Phosphoribosylglycinamide <=> ADP + Orthophosphate + 5'-Phosphoribosyl-N-formylglycinamide (R06974, EC 6.3.1.21). Catalysed by phosphoribosylglycinamide formyltransferase 2: purT (FSU_0980).
4. 5'-Phosphoribosyl-N-formylglycinamide <=> 2-(Formamido)-N1-(5'-phosphoribosyl)acetamidine. ATP + 5'-Phosphoribosyl-N-formylglycinamide + L-Glutamine + H2O <=> ADP + Orthophosphate + 2-(Formamido)-N1-(5'-phosphoribosyl)acetamidine + L-Glutamate (R04463, EC 6.3.5.3). Catalysed by phosphoribosylformylglycinamidine synthase: purL (FSU_0356).
5. 2-(Formamido)-N1-(5'-phosphoribosyl)acetamidine <=> Aminoimidazole ribotide. ATP + 2-(Formamido)-N1-(5'-phosphoribosyl)acetamidine <=> ADP + Orthophosphate + Aminoimidazole ribotide (R04208, EC 6.3.3.1). Catalysed by phosphoribosylformylglycinamidine cyclo-ligase: purM (FSU_1946).
6. Aminoimidazole ribotide <=> 5-Carboxyamino-1-(5-phospho-D-ribosyl)imidazole. Reaction R07404.
7. 5-Carboxyamino-1-(5-phospho-D-ribosyl)imidazole <=> 1-(5-Phospho-D-ribosyl)-5-amino-4-imidazolecarboxylate (R07405, EC 5.4.99.18). Catalysed by 5-(carboxyamino)imidazole ribonucleotide mutase: purE (FSU_2375).
8. 1-(5-Phospho-D-ribosyl)-5-amino-4-imidazolecarboxylate <=> 1-(5'-Phosphoribosyl)-5-amino-4-(N-succinocarboxamide)-imidazole. ATP + 1-(5-Phospho-D-ribosyl)-5-amino-4-imidazolecarboxylate + L-Aspartate <=> ADP + Orthophosphate + 1-(5'-Phosphoribosyl)-5-amino-4-(N-succinocarboxamide)-imidazole (R04591, EC 6.3.2.6). Catalysed by phosphoribosylaminoimidazole-succinocarboxamide synthase: purC (FSU_0618).
9. 1-(5'-Phosphoribosyl)-5-amino-4-(N-succinocarboxamide)-imidazole <=> 1-(5'-Phosphoribosyl)-5-amino-4-imidazolecarboxamide. 1-(5'-Phosphoribosyl)-5-amino-4-(N-succinocarboxamide)-imidazole <=> Fumarate + 1-(5'-Phosphoribosyl)-5-amino-4-imidazolecarboxamide (R04559, EC 4.3.2.2). Catalysed by adenylosuccinate lyase: purB.
10. 1-(5'-Phosphoribosyl)-5-amino-4-imidazolecarboxamide <=> 1-(5'-Phosphoribosyl)-5-formamido-4-imidazolecarboxamide. 10-Formyltetrahydrofolate + 1-(5'-Phosphoribosyl)-5-amino-4-imidazolecarboxamide <=> Tetrahydrofolate + 1-(5'-Phosphoribosyl)-5-formamido-4-imidazolecarboxamide (R04560, EC 2.1.2.3). Catalysed by phosphoribosylaminoimidazolecarboxamide formyltransferase / IMP cyclohydrolase: FSU_0130.
11. 1-(5'-Phosphoribosyl)-5-formamido-4-imidazolecarboxamide <=> IMP. IMP + H2O <=> 1-(5'-Phosphoribosyl)-5-formamido-4-imidazolecarboxamide (R01127, EC 3.5.4.10). Catalysed by phosphoribosylaminoimidazolecarboxamide formyltransferase / IMP cyclohydrolase: FSU_0130.

Citrate cycle (TCA cycle, Krebs cycle) (module M00009, partly present):
1. Acetyl-CoA + Oxaloacetate <=> Citrate. Reaction R00351.
2. Citrate <=> Isocitrate. Citrate <=> cis-Aconitate + H2O (R01325, EC 4.2.1.3). Catalysed by aconitate hydratase A / 2-methylisocitrate dehydratase: acn (FSU_0588). Then: Isocitrate <=> cis-Aconitate + H2O (R01900, EC 4.2.1.3). Catalysed by aconitate hydratase A / 2-methylisocitrate dehydratase: acn. Alternatively: Citrate <=> Isocitrate (R01324, EC 4.2.1.3). Catalysed by aconitate hydratase A / 2-methylisocitrate dehydratase: acn.
3. Isocitrate <=> 2-Oxoglutarate. Isocitrate + NADP+ <=> Oxalosuccinate + NADPH + H+ (R01899, EC 1.1.1.42). Catalysed by isocitrate dehydrogenase: icd (FSU_1111). Then: Oxalosuccinate <=> 2-Oxoglutarate + CO2 (R00268, EC 1.1.1.42). Catalysed by isocitrate dehydrogenase: icd. Alternatively: Isocitrate + NADP+ <=> 2-Oxoglutarate + CO2 + NADPH + H+ (R00267, EC 1.1.1.42). Catalysed by isocitrate dehydrogenase: icd.
4. 2-Oxoglutarate + Enzyme N6-(lipoyl)lysine => [Dihydrolipoyllysine-residue succinyltransferase] S-succinyldihydrolipoyllysine. Reaction R00621 then R03316 or R01700.
5. [Dihydrolipoyllysine-residue succinyltransferase] S-succinyldihydrolipoyllysine => Succinyl-CoA + Enzyme N6-(dihydrolipoyl)lysine. Reaction R02570.
6. Enzyme N6-(dihydrolipoyl)lysine <=> Enzyme N6-(lipoyl)lysine. Reaction R07618.
7. Succinyl-CoA <=> Succinate. Succinyl-CoA + Acetate <=> Acetyl-CoA + Succinate (R10343, EC 2.8.3.18). Catalysed by succinyl-CoA:acetate CoA-transferase: FSU_2081.
8. Succinate <=> Fumarate. Quinone + Succinate <=> Hydroquinone + Fumarate (R02164, EC 1.3.5.1). Catalysed by succinate dehydrogenase flavoprotein subunit: fdrA (FSU_3061); succinate dehydrogenase iron-sulfur subunit: fdrB (FSU_3062), FSU_3070; succinate dehydrogenase cytochrome b subunit: frdC (FSU_3060).
9. Fumarate <=> (S)-Malate. (S)-Malate <=> Fumarate + H2O (R01082, EC 4.2.1.2). Catalysed by fumarate hydratase, class I: fumB (FSU_0807); fumarate hydratase subunit alpha: FSU_3231; fumarate hydratase subunit beta: FSU_3233.
10. (S)-Malate <=> Oxaloacetate. (S)-Malate + NAD+ <=> Oxaloacetate + NADH + H+ (R00342, EC 1.1.1.37). Catalysed by malate dehydrogenase: mdh (FSU_3185).

KDO2-lipid A biosynthesis, Raetz pathway, LpxL-LpxM type (module M00060, partly present):
1. UDP-N-acetyl-alpha-D-glucosamine <=> UDP-3-O-(3-hydroxytetradecanoyl)-N-acetylglucosamine. (3R)-3-Hydroxytetradecanoyl-[acyl-carrier protein] + UDP-N-acetyl-alpha-D-glucosamine <=> Acyl-carrier protein + UDP-3-O-(3-hydroxytetradecanoyl)-N-acetylglucosamine (R04567, EC 2.3.1.129). Catalysed by UDP-N-acetylglucosamine acyltransferase: lpxA (FSU_2004).
2. UDP-3-O-(3-hydroxytetradecanoyl)-N-acetylglucosamine <=> UDP-3-O-(3-hydroxytetradecanoyl)-D-glucosamine. UDP-3-O-(3-hydroxytetradecanoyl)-N-acetylglucosamine + H2O <=> UDP-3-O-(3-hydroxytetradecanoyl)-D-glucosamine + Acetate (R04587, EC 3.5.1.108). Catalysed by UDP-3-O-[3-hydroxymyristoyl] N-acetylglucosamine deacetylase: FSU_0362.
3. UDP-3-O-(3-hydroxytetradecanoyl)-D-glucosamine <=> UDP-2,3-bis(3-hydroxytetradecanoyl)glucosamine. UDP-3-O-(3-hydroxytetradecanoyl)-D-glucosamine + (3R)-3-Hydroxytetradecanoyl-[acyl-carrier protein] <=> UDP-2,3-bis(3-hydroxytetradecanoyl)glucosamine + Acyl-carrier protein (R04550, EC 2.3.1.191). Catalysed by UDP-3-O-[3-hydroxymyristoyl] glucosamine N-acyltransferase: FSU_0363.
4. UDP-2,3-bis(3-hydroxytetradecanoyl)glucosamine <=> Lipid X. UDP-2,3-bis(3-hydroxytetradecanoyl)glucosamine + H2O <=> UMP + Lipid X (R04549, EC 3.6.1.54). Catalysed by UDP-2,3-diacylglucosamine hydrolase: FSU_2812.
5. UDP-2,3-bis(3-hydroxytetradecanoyl)glucosamine + Lipid X <=> Lipid A disaccharide. UDP-2,3-bis(3-hydroxytetradecanoyl)glucosamine + Lipid X <=> UDP + Lipid A disaccharide (R04606, EC 2.4.1.182). Catalysed by lipid-A-disaccharide synthase: lpxB (FSU_1121).
6. Lipid A disaccharide <=> 2,3,2'3'-Tetrakis(3-hydroxytetradecanoyl)-D-glucosaminyl-1,6-beta-D-glucosamine 1,4'-bisphosphate. ATP + Lipid A disaccharide <=> ADP + 2,3,2'3'-Tetrakis(3-hydroxytetradecanoyl)-D-glucosaminyl-1,6-beta-D-glucosamine 1,4'-bisphosphate (R04657, EC 2.7.1.130). Catalysed by tetraacyldisaccharide 4'-kinase: FSU_1964.
7. 2,3,2'3'-Tetrakis(3-hydroxytetradecanoyl)-D-glucosaminyl-1,6-beta-D-glucosamine 1,4'-bisphosphate <=> 3-Deoxy-D-manno-octulosonyl-lipid IV(A). 2,3,2'3'-Tetrakis(3-hydroxytetradecanoyl)-D-glucosaminyl-1,6-beta-D-glucosamine 1,4'-bisphosphate + CMP-3-deoxy-D-manno-octulosonate <=> 3-Deoxy-D-manno-octulosonyl-lipid IV(A) + CMP (R04658, EC 2.4.99.12). Catalysed by 3-deoxy-D-manno-octulosonic-acid transferase: FSU_2458.
8. 3-Deoxy-D-manno-octulosonyl-lipid IV(A) <=> KDO2-lipid IVA. 3-Deoxy-D-manno-octulosonyl-lipid IV(A) + CMP-3-deoxy-D-manno-octulosonate <=> KDO2-lipid IVA + CMP (R05074, EC 2.4.99.13). Catalysed by 3-deoxy-D-manno-octulosonic-acid transferase: FSU_2458.
9. KDO2-lipid IVA <=> Lauroyl-KDO2-lipid IV(A). Dodecanoyl-[acyl-carrier protein] + KDO2-lipid IVA <=> Lauroyl-KDO2-lipid IV(A) + Acyl-carrier protein (R05146, EC 2.3.1.241). Catalysed by Kdo2-lipid IVA lauroyltransferase/acyltransferase: FSU_2721.
10. Lauroyl-KDO2-lipid IV(A) <=> KDO2-lipid A. Reaction R05075.

Reductive citrate cycle (Arnon-Buchanan cycle) (module M00173, partly present):
1. Acetyl-CoA <=> Pyruvate. 2 Reduced ferredoxin + Acetyl-CoA + CO2 + 2 H+ <=> 2 Oxidized ferredoxin + Pyruvate + CoA (R01196, EC 1.2.7.1). Catalysed by pyruvate-ferredoxin/flavodoxin oxidoreductase: nifJ (FSU_0139). Alternatively: Pyruvate + CoA + Oxidized flavodoxin <=> Acetyl-CoA + CO2 + Reduced flavodoxin (R10866, EC 1.2.8.1). Catalysed by pyruvate-ferredoxin/flavodoxin oxidoreductase: nifJ.
2. Pyruvate <=> Phosphoenolpyruvate. Reaction R00199 or R00206.
3. Phosphoenolpyruvate <=> Oxaloacetate. Reaction R00345.
* Alternative to steps 2-3: Pyruvate <=> Oxaloacetate. ATP + Pyruvate + HCO3- <=> ADP + Orthophosphate + Oxaloacetate (R00344, EC 6.4.1.1). Catalysed by pyruvate carboxylase subunit B: FSU_1289.
4. Oxaloacetate <=> (S)-Malate. Reaction R00342 (mdh), as in step 10 of module M00009.
5. (S)-Malate <=> Fumarate. Reaction R01082 (fumB, FSU_3231, FSU_3233), as in step 9 of module M00009.
6. Fumarate <=> Succinate. Reaction R02164 (fdrA, fdrB, FSU_3070, frdC), as in step 8 of module M00009.
7. Succinate <=> Succinyl-CoA. Reaction R00405.
8. Succinyl-CoA <=> 2-Oxoglutarate. Reaction R01197.
9. 2-Oxoglutarate <=> Isocitrate. Reaction R00267 (icd), as in step 3 of module M00009.
10. Isocitrate <=> cis-Aconitate. Reaction R01900 (acn), as in step 2 of module M00009.
11. cis-Aconitate <=> Citrate. Reaction R01325 (acn), as in step 2 of module M00009.
12. Citrate <=> (3S)-Citryl-CoA. Reaction R01322.
13. (3S)-Citryl-CoA <=> Oxaloacetate + Acetyl-CoA. Reaction R00354.

Reductive pentose phosphate cycle (Calvin cycle) (module M00165, partly present):
1. CO2 + D-Ribulose 1,5-bisphosphate <=> 3-Phospho-D-glycerate. Reaction R00024.
2. 3-Phospho-D-glycerate <=> 3-Phospho-D-glyceroyl phosphate. ATP + 3-Phospho-D-glycerate <=> ADP + 3-Phospho-D-glyceroyl phosphate (R01512, EC 2.7.2.3). Catalysed by phosphoglycerate kinase: pgk (FSU_0796).
3. 3-Phospho-D-glyceroyl phosphate <=> D-Glyceraldehyde 3-phosphate. D-Glyceraldehyde 3-phosphate + Orthophosphate + NAD+ <=> 3-Phospho-D-glyceroyl phosphate + NADH + H+ (R01061, EC 1.2.1.12). Catalysed by glyceraldehyde 3-phosphate dehydrogenase (phosphorylating): gapA (FSU_0503).
4. D-Glyceraldehyde 3-phosphate <=> Glycerone phosphate (R01015, EC 5.3.1.1). Catalysed by triosephosphate isomerase (TIM): tpiA (FSU_2922).
5. D-Glyceraldehyde 3-phosphate + Glycerone phosphate <=> D-Fructose 1,6-bisphosphate. D-Fructose 1,6-bisphosphate <=> Glycerone phosphate + D-Glyceraldehyde 3-phosphate (R01068, EC 4.1.2.13). Catalysed by fructose-bisphosphate aldolase, class II: fbaA (FSU_0150).
6. D-Fructose 1,6-bisphosphate <=> D-Fructose 6-phosphate. Reaction R00762.
7. D-Fructose 6-phosphate + D-Glyceraldehyde 3-phosphate <=> D-Erythrose 4-phosphate + D-Xylulose 5-phosphate (R01067, EC 2.2.1.1). Catalysed by transketolase: tkt (FSU_0815).
8. D-Erythrose 4-phosphate + Glycerone phosphate <=> Sedoheptulose 1,7-bisphosphate. Sedoheptulose 1,7-bisphosphate <=> Glycerone phosphate + D-Erythrose 4-phosphate (R01829, EC 4.1.2.13). Catalysed by fructose-bisphosphate aldolase, class II: fbaA.
9. From the product of step 7: D-Erythrose 4-phosphate + D-Fructose 6-phosphate <=> Sedoheptulose 7-phosphate + D-Glyceraldehyde 3-phosphate. Reaction R08575.
10. From the product of step 8: Sedoheptulose 1,7-bisphosphate <=> Sedoheptulose 7-phosphate. Reaction R01845.
11. Sedoheptulose 7-phosphate + D-Glyceraldehyde 3-phosphate <=> D-Ribose 5-phosphate + D-Xylulose 5-phosphate (R01641, EC 2.2.1.1). Catalysed by transketolase: tkt.
12. D-Ribose 5-phosphate <=> D-Ribulose 5-phosphate (R01056, EC 5.3.1.6). Catalysed by ribose 5-phosphate isomerase A: rpiA (FSU_0417).
13. From the product of step 11: D-Xylulose 5-phosphate <=> D-Ribulose 5-phosphate. D-Ribulose 5-phosphate <=> D-Xylulose 5-phosphate (R01529, EC 5.1.3.1). Catalysed by ribulose-phosphate 3-epimerase: rpe (FSU_2017).
14. D-Ribulose 5-phosphate <=> D-Ribulose 1,5-bisphosphate. Reaction R01523.

Riboflavin biosynthesis, plants and bacteria, GTP => riboflavin/FMN/FAD (module M00125, partly present):
1. GTP <=> 2,5-Diamino-6-(5-phospho-D-ribosylamino)pyrimidin-4(3H)-one. GTP + 4 H2O <=> Formate + 2,5-Diamino-6-(5-phospho-D-ribosylamino)pyrimidin-4(3H)-one + 2 Orthophosphate (R00425, EC 3.5.4.25). Catalysed by 3,4-dihydroxy 2-butanone 4-phosphate synthase / GTP cyclohydrolase II: ribA (FSU_3307).
2. 2,5-Diamino-6-(5-phospho-D-ribosylamino)pyrimidin-4(3H)-one <=> 5-Amino-6-(5'-phosphoribosylamino)uracil. 2,5-Diamino-6-(5-phospho-D-ribosylamino)pyrimidin-4(3H)-one + H2O <=> 5-Amino-6-(5'-phosphoribosylamino)uracil + Ammonia (R03459, EC 3.5.4.26). Catalysed by diaminohydroxyphosphoribosylaminopyrimidine deaminase / 5-amino-6-(5-phosphoribosylamino)uracil reductase: ribD (FSU_3304).
3. 5-Amino-6-(5'-phosphoribosylamino)uracil <=> 5-Amino-6-(5'-phospho-D-ribitylamino)uracil. 5-Amino-6-(5'-phospho-D-ribitylamino)uracil + NADP+ <=> 5-Amino-6-(5'-phosphoribosylamino)uracil + NADPH + H+ (R03458, EC 1.1.1.193). Catalysed by diaminohydroxyphosphoribosylaminopyrimidine deaminase / 5-amino-6-(5-phosphoribosylamino)uracil reductase: ribD.
4. 5-Amino-6-(5'-phospho-D-ribitylamino)uracil <=> 5-Amino-6-(1-D-ribitylamino)uracil. Reaction R07280.
5. New starting compound: D-Ribulose 5-phosphate <=> L-3,4-Dihydroxybutan-2-one 4-phosphate. D-Ribulose 5-phosphate <=> L-3,4-Dihydroxybutan-2-one 4-phosphate + Formate (R07281, EC 4.1.99.12). Catalysed by 3,4-dihydroxy 2-butanone 4-phosphate synthase / GTP cyclohydrolase II: ribA.
6. 5-Amino-6-(1-D-ribitylamino)uracil + L-3,4-Dihydroxybutan-2-one 4-phosphate <=> 6,7-Dimethyl-8-(D-ribityl)lumazine. 5-Amino-6-(1-D-ribitylamino)uracil + L-3,4-Dihydroxybutan-2-one 4-phosphate <=> 6,7-Dimethyl-8-(D-ribityl)lumazine + 2 H2O + Orthophosphate (R04457, EC 2.5.1.78). Catalysed by 6,7-dimethyl-8-ribityllumazine synthase: ribH (FSU_3308).
7. 6,7-Dimethyl-8-(D-ribityl)lumazine <=> Riboflavin. 2 6,7-Dimethyl-8-(D-ribityl)lumazine <=> Riboflavin + 5-Amino-6-(1-D-ribitylamino)uracil (R00066, EC 2.5.1.9). Catalysed by riboflavin synthase: ribE (FSU_3306).
8. Riboflavin <=> FMN. ATP + Riboflavin <=> ADP + FMN (R00549, EC 2.7.1.26). Catalysed by riboflavin kinase / FMN adenylyltransferase: ribF (FSU_2846).
9. FMN <=> FAD. ATP + FMN <=> Diphosphate + FAD (R00161, EC 2.7.7.2). Catalysed by riboflavin kinase / FMN adenylyltransferase: ribF.

Gluconeogenesis, oxaloacetate => fructose-6P (module M00003, partly present):
1. Oxaloacetate <=> Phosphoenolpyruvate. GTP + Oxaloacetate <=> GDP + Phosphoenolpyruvate + CO2 (R00431, EC 4.1.1.32). Catalysed by phosphoenolpyruvate carboxykinase (GTP): pckG (FSU_0213). Alternatively: ITP + Oxaloacetate <=> IDP + Phosphoenolpyruvate + CO2 (R00726, EC 4.1.1.32). Catalysed by phosphoenolpyruvate carboxykinase (GTP): pckG.
2. Phosphoenolpyruvate <=> 2-Phospho-D-glycerate. 2-Phospho-D-glycerate <=> Phosphoenolpyruvate + H2O (R00658, EC 4.2.1.11). Catalysed by enolase 1/2/3: eno (FSU_1724).
3. 2-Phospho-D-glycerate <=> 3-Phospho-D-glycerate (R01518, EC 5.4.2.12). Catalysed by 2,3-bisphosphoglycerate-independent phosphoglycerate mutase: gpmI (FSU_1209).
4. 3-Phospho-D-glycerate <=> 3-Phospho-D-glyceroyl phosphate. Reaction R01512 (pgk), as in step 2 of module M00165.
5. 3-Phospho-D-glyceroyl phosphate <=> D-Glyceraldehyde 3-phosphate. Reaction R01061 (gapA), as in step 3 of module M00165.
6. D-Glyceraldehyde 3-phosphate <=> Glycerone phosphate. Reaction R01015 (tpiA), as in step 4 of module M00165.
7. Glycerone phosphate + D-Glyceraldehyde 3-phosphate <=> D-Fructose 1,6-bisphosphate. Reaction R01068 (fbaA), as in step 5 of module M00165.
8. D-Fructose 1,6-bisphosphate <=> D-Fructose 6-phosphate. Reaction R00762.

Glycolysis (Embden-Meyerhof pathway), glucose => pyruvate (module M00001, partly present):
1. alpha-D-Glucose <=> alpha-D-Glucose 6-phosphate. Reaction R01786 or R02189 or R09085.
2. alpha-D-Glucose 6-phosphate <=> D-Fructose 6-phosphate (R13199, EC 5.3.1.9). Catalysed by glucose-6-phosphate isomerase: gpi (FSU_1665).
3. D-Fructose 6-phosphate <=> D-Fructose 1,6-bisphosphate. ATP + D-Fructose 6-phosphate <=> ADP + D-Fructose 1,6-bisphosphate (R00756, EC 2.7.1.11). Catalysed by 6-phosphofructokinase 1: FSU_1790.
4. D-Fructose 1,6-bisphosphate <=> Glycerone phosphate + D-Glyceraldehyde 3-phosphate. Reaction R01068 (fbaA), as in step 5 of module M00165.
5. Glycerone phosphate <=> D-Glyceraldehyde 3-phosphate. Reaction R01015 (tpiA), as in step 4 of module M00165.
6. D-Glyceraldehyde 3-phosphate <=> 3-Phospho-D-glyceroyl phosphate. Reaction R01061 (gapA), as in step 3 of module M00165.
7. 3-Phospho-D-glyceroyl phosphate <=> 3-Phospho-D-glycerate. Reaction R01512 (pgk), as in step 2 of module M00165.
8. 3-Phospho-D-glycerate <=> 2-Phospho-D-glycerate. Reaction R01518 (gpmI), as in step 3 of module M00003.
9. 2-Phospho-D-glycerate <=> Phosphoenolpyruvate. Reaction R00658 (eno), as in step 2 of module M00003.
10. Phosphoenolpyruvate <=> Pyruvate. Reaction R00200.

Methionine biosynthesis, aspartate => homoserine => methionine (module M00017, partly present):
1. L-Aspartate <=> 4-Phospho-L-aspartate. Reaction R00480 (FSU_1840), as in step 1 of module M00527.
2. 4-Phospho-L-aspartate <=> L-Aspartate 4-semialdehyde. Reaction R02291 (asd), as in step 2 of module M00527.
3. L-Aspartate 4-semialdehyde <=> L-Homoserine. Reaction R01773 (hom), as in step 3 of module M00018. Alternatively: Reaction R01775 (hom), as in step 3 of module M00018.
4. L-Homoserine <=> O-Succinyl-L-homoserine. Succinyl-CoA + L-Homoserine <=> CoA + O-Succinyl-L-homoserine (R01777, EC 2.3.1.46). Catalysed by homoserine O-acetyltransferase/O-succinyltransferase: metXW (FSU_0385).
5. O-Succinyl-L-homoserine <=> L-Cystathionine. Reaction R03260.
6. From the product of step 3: L-Homoserine <=> O-Phospho-L-homoserine. Reaction R01771 (thrH), as in step 4 of module M00018.
7. O-Phospho-L-homoserine <=> L-Cystathionine. Reaction R13363.
8. L-Cystathionine <=> L-Homocysteine. L-Cystathionine + H2O <=> L-Homocysteine + Ammonia + Pyruvate (R01286, EC 4.4.1.13). Catalysed by cysteine-S-conjugate beta-lyase: FSU_1537; cysteine-S-conjugate beta-lyase: FSU_1556.
9. L-Homocysteine <=> L-Methionine. 5-Methyltetrahydrofolate + L-Homocysteine <=> Tetrahydrofolate + L-Methionine (R00946, EC 2.1.1.13). Catalysed by 5-methyltetrahydrofolate--homocysteine methyltransferase: metH (FSU_1627).

C5 isoprenoid biosynthesis, non-mevalonate pathway (module M00096, partly present):
1. D-Glyceraldehyde 3-phosphate + Pyruvate <=> 1-Deoxy-D-xylulose 5-phosphate. Pyruvate + D-Glyceraldehyde 3-phosphate <=> 1-Deoxy-D-xylulose 5-phosphate + CO2 (R05636, EC 2.2.1.7). Catalysed by 1-deoxy-D-xylulose-5-phosphate synthase: dxs (FSU_2136), FSU_3301.
2. 1-Deoxy-D-xylulose 5-phosphate <=> 2-C-Methyl-D-erythritol 4-phosphate. 2-C-Methyl-D-erythritol 4-phosphate + NADP+ <=> 1-Deoxy-D-xylulose 5-phosphate + NADPH + H+ (R05688, EC 1.1.1.267). Catalysed by 1-deoxy-D-xylulose-5-phosphate reductoisomerase: dxr (FSU_2359).
3. 2-C-Methyl-D-erythritol 4-phosphate <=> 4-(Cytidine 5'-diphospho)-2-C-methyl-D-erythritol. 2-C-Methyl-D-erythritol 4-phosphate + CTP <=> 4-(Cytidine 5'-diphospho)-2-C-methyl-D-erythritol + Diphosphate (R05633, EC 2.7.7.60). Catalysed by 2-C-methyl-D-erythritol 4-phosphate cytidylyltransferase: ispD (FSU_0691), FSU_1426.
4. 4-(Cytidine 5'-diphospho)-2-C-methyl-D-erythritol <=> 2-Phospho-4-(cytidine 5'-diphospho)-2-C-methyl-D-erythritol. 4-(Cytidine 5'-diphospho)-2-C-methyl-D-erythritol + ATP <=> 2-Phospho-4-(cytidine 5'-diphospho)-2-C-methyl-D-erythritol + ADP (R05634, EC 2.7.1.148). Catalysed by 4-diphosphocytidyl-2-C-methyl-D-erythritol kinase: ispE (FSU_3001).
5. 2-Phospho-4-(cytidine 5'-diphospho)-2-C-methyl-D-erythritol <=> 2-C-Methyl-D-erythritol 2,4-cyclodiphosphate. 2-Phospho-4-(cytidine 5'-diphospho)-2-C-methyl-D-erythritol <=> 2-C-Methyl-D-erythritol 2,4-cyclodiphosphate + CMP (R05637, EC 4.6.1.12). Catalysed by 2-C-methyl-D-erythritol 2,4-cyclodiphosphate synthase: ispF (FSU_2677).
6. 2-C-Methyl-D-erythritol 2,4-cyclodiphosphate <=> 1-Hydroxy-2-methyl-2-butenyl 4-diphosphate. 2-C-Methyl-D-erythritol 2,4-cyclodiphosphate + 2 Reduced ferredoxin <=> 1-Hydroxy-2-methyl-2-butenyl 4-diphosphate + H2O + 2 Oxidized ferredoxin (R08689, EC 1.17.7.1). Catalysed by (E)-4-hydroxy-3-methylbut-2-enyl-diphosphate synthase: ispG (FSU_2949). Alternatively: 1-Hydroxy-2-methyl-2-butenyl 4-diphosphate + H2O + Oxidized flavodoxin <=> 2-C-Methyl-D-erythritol 2,4-cyclodiphosphate + Reduced flavodoxin (R10859, EC 1.17.7.3). Catalysed by (E)-4-hydroxy-3-methylbut-2-enyl-diphosphate synthase: ispG.
7. 1-Hydroxy-2-methyl-2-butenyl 4-diphosphate <=> Isopentenyl diphosphate. 1-Hydroxy-2-methyl-2-butenyl 4-diphosphate + 2 Reduced ferredoxin + 2 H+ <=> Isopentenyl diphosphate + 2 Oxidized ferredoxin + H2O (R05884, EC 1.17.7.4). Catalysed by 4-hydroxy-3-methylbut-2-en-1-yl diphosphate reductase: ispH (FSU_2459).
8. Isopentenyl diphosphate <=> Dimethylallyl diphosphate. Reaction R01123.

Thiamine biosynthesis, prokaryotes, AIR (+ DXP/tyrosine) => TMP/TPP (module M00127, partly present):
1. Sulfur-carrier protein <=> Adenylyl-[sulfur-carrier protein]. Sulfur-carrier protein + ATP <=> Adenylyl-[sulfur-carrier protein] + Diphosphate (R07459, EC 2.7.7.73). Catalysed by sulfur carrier protein ThiS adenylyltransferase: FSU_0171.
2. Adenylyl-[sulfur-carrier protein] <=> Thiocarboxy-[sulfur-carrier protein]. Reaction R07461.
3. New starting compound: L-Tyrosine <=> Iminoglycine. L-Tyrosine + S-Adenosyl-L-methionine + Reduced acceptor <=> Iminoglycine + 4-Cresol + 5'-Deoxyadenosine + L-Methionine + Acceptor (R10246, EC 4.1.99.19). Catalysed by 2-iminoacetate synthase: thiH (FSU_0173).
4. 1-Deoxy-D-xylulose 5-phosphate + Iminoglycine + Thiocarboxy-[sulfur-carrier protein] <=> 2-[(2R,5Z)-2-Carboxy-4-methylthiazol-5(2H)-ylidene]ethyl phosphate. 1-Deoxy-D-xylulose 5-phosphate + Iminoglycine + Thiocarboxy-[sulfur-carrier protein] <=> 2-[(2R,5Z)-2-Carboxy-4-methylthiazol-5(2H)-ylidene]ethyl phosphate + Sulfur-carrier protein + 2 H2O (R10247, EC 2.8.1.10). Catalysed by thiazole synthase: thiG (FSU_0172).
5. 2-[(2R,5Z)-2-Carboxy-4-methylthiazol-5(2H)-ylidene]ethyl phosphate <=> 2-(2-Carboxy-4-methylthiazol-5-yl)ethyl phosphate. Reaction R09977.
6. New starting compound: Aminoimidazole ribotide <=> 4-Amino-2-methyl-5-(phosphooxymethyl)pyrimidine. Aminoimidazole ribotide + S-Adenosyl-L-methionine <=> 4-Amino-2-methyl-5-(phosphooxymethyl)pyrimidine + 5'-Deoxyadenosine + L-Methionine + Formate + CO (R03472, EC 4.1.99.17). Catalysed by phosphomethylpyrimidine synthase: thiC (FSU_0844).
7. 4-Amino-2-methyl-5-(phosphooxymethyl)pyrimidine <=> 4-Amino-5-hydroxymethyl-2-methylpyrimidine diphosphate. ATP + 4-Amino-2-methyl-5-(phosphooxymethyl)pyrimidine <=> ADP + 4-Amino-5-hydroxymethyl-2-methylpyrimidine diphosphate (R04509, EC 2.7.4.7). Catalysed by hydroxymethylpyrimidine/phosphomethylpyrimidine kinase: thiD (FSU_0410).
8. 4-Amino-5-hydroxymethyl-2-methylpyrimidine diphosphate + 2-(2-Carboxy-4-methylthiazol-5-yl)ethyl phosphate <=> Thiamin monophosphate. 4-Amino-5-hydroxymethyl-2-methylpyrimidine diphosphate + 2-(2-Carboxy-4-methylthiazol-5-yl)ethyl phosphate <=> Thiamin monophosphate + Diphosphate + CO2 (R10712, EC 2.5.1.3). Catalysed by thiamine-phosphate pyrophosphorylase: FSU_0144, thiE (FSU_0175).
9. Thiamin monophosphate <=> Thiamin diphosphate. ATP + Thiamin monophosphate <=> ADP + Thiamin diphosphate (R00617, EC 2.7.4.16). Catalysed by thiamine-monophosphate kinase: thiL (FSU_3106).

Siroheme biosynthesis, glutamyl-tRNA => siroheme (module M00846, partly present):
1. L-Glutamyl-tRNA(Glu) <=> (S)-4-Amino-5-oxopentanoate. L-Glutamyl-tRNA(Glu) + NADPH + H+ <=> (S)-4-Amino-5-oxopentanoate + tRNA(Glu) + NADP+ (R04109, EC 1.2.1.70). Catalysed by glutamyl-tRNA reductase: hemA (FSU_0304).
2. (S)-4-Amino-5-oxopentanoate <=> 5-Aminolevulinate. 5-Aminolevulinate <=> (S)-4-Amino-5-oxopentanoate (R02272, EC 5.4.3.8). Catalysed by glutamate-1-semialdehyde 2,1-aminomutase: hemL (FSU_0297).
3. 5-Aminolevulinate <=> Porphobilinogen. 2 5-Aminolevulinate <=> Porphobilinogen + 2 H2O (R00036, EC 4.2.1.24). Catalysed by porphobilinogen synthase: hemB (FSU_0299).
4. Porphobilinogen <=> Hydroxymethylbilane. 4 Porphobilinogen + H2O <=> Hydroxymethylbilane + 4 Ammonia (R00084, EC 2.5.1.61). Catalysed by hydroxymethylbilane synthase: hemC (FSU_0303).
5. Hydroxymethylbilane <=> Uroporphyrinogen III. Hydroxymethylbilane <=> Uroporphyrinogen III + H2O (R03165, EC 4.2.1.75). Catalysed by uroporphyrinogen III methyltransferase / synthase: hemDX (FSU_0301).
6. Uroporphyrinogen III <=> Precorrin 2. 2 S-Adenosyl-L-methionine + Uroporphyrinogen III <=> 2 S-Adenosyl-L-homocysteine + Precorrin 2 (R03194, EC 2.1.1.107). Catalysed by uroporphyrinogen III methyltransferase / synthase: hemDX.
7. Precorrin 2 <=> Sirohydrochlorin. Precorrin 2 + NAD+ <=> Sirohydrochlorin + NADH + H+ (R03947, EC 1.3.1.76). Catalysed by precorrin-2 dehydrogenase: FSU_0300.
8. Sirohydrochlorin <=> Siroheme. Reaction R02864.

PreQ1 biosynthesis, GTP => 7-Aminomethyl-7-deazaguanine (module M00988, partly present):
1. GTP <=> Formamidopyrimidine nucleoside triphosphate. Reaction R00428 (folE), as in step 1 of module M00126.
2. Formamidopyrimidine nucleoside triphosphate <=> 2,5-Diaminopyrimidine nucleoside triphosphate. Reaction R05046 (folE), as in step 2 of module M00126.
3. 2,5-Diaminopyrimidine nucleoside triphosphate <=> 2,5-Diamino-6-(5'-triphosphoryl-3',4'-trihydroxy-2'-oxopentyl)-amino-4-oxopyrimidine. Reaction R05048 (folE), as in step 3 of module M00126.
4. 2,5-Diamino-6-(5'-triphosphoryl-3',4'-trihydroxy-2'-oxopentyl)-amino-4-oxopyrimidine <=> 7,8-Dihydroneopterin 3'-triphosphate. Reaction R04639 (folE), as in step 4 of module M00126.
